One subsystem of SRR9220429.asm1 (Gibbons-Lab/2021_microbiome_course_data), a genome-scale metabolic model of an organism or community that the file does not name: 31 reactions and 47 genes.
The model file names no subsystems; reactions are grouped by the subsystem or pathway that their identifiers have in BiGG, VMH, KEGG or MetaCyc, so a group may be only a fragment of its pathway.

reaction | equation | compartment | EC | gene rule | PMID
Phosphoribosylaminoimidazole carboxylase (mutase rxn) | 5-amino-1-(5-phospho-D-ribosyl)imidazole-4-carboxylate <=> 5-phosphoribosyl-5-carboxyaminoimidazole | cytosol | 5.4.99.18 | k141_2902_49 | -
Aminoimidazole riboside kinase | Aminoimidazole-riboside + ATP => ADP + 5-amino-1-(5-phospho-D-ribosyl)imidazole + 3 H+ | cytosol | - | k141_2007_73 | -
Phosphoribosylaminoimidazole carboxylase | 5-amino-1-(5-phospho-D-ribosyl)imidazole + ATP + Bicarbonate => 5-phosphoribosyl-5-carboxyaminoimidazole + ADP + H+ + Phosphate | cytosol | 6.3.4.18 | k141_2902_50 | -
Aspartate carbamoyltransferase | L-Aspartate + Carbamoyl phosphate => N-Carbamoyl-L-aspartate + H+ + Phosphate | cytosol | 2.1.3.2 | k141_1362_109 or k141_1588_3 or k141_308_1 or k141_501_104 or (k141_1362_108 and k141_1362_109) | -
Dihydroorotase | (S)-Dihydroorotate + H2O <=> N-Carbamoyl-L-aspartate + H+ | cytosol | 3.5.2.3 | k141_1362_150 or k141_1588_3 or k141_2171_11 or k141_308_1 or k141_644_93 | -
CTP synthase (glutamine) | ATP + L-Glutamine + H2O + UTP => ADP + CTP + L-Glutamate + 2 H+ + Phosphate | cytosol | 6.3.4.2 | k141_2569_125 | -
Dihydoorotic acid dehydrogenase (quinone8) | (S)-Dihydroorotate + Ubiquinone-8 => Orotate + Ubiquinol-8 | cytosol | - | k141_310_91 or k141_738_2 | -
Orotate phosphoribosyltransferase | Orotidine 5'-phosphate + Diphosphate <=> Orotate + 5-Phospho-alpha-D-ribose 1-diphosphate | cytosol | 2.4.2.10 | k141_654_46 or k141_856_3 | -
Glutamine phosphoribosyldiphosphate amidotransferase | L-Glutamine + H2O + 5-Phospho-alpha-D-ribose 1-diphosphate => L-Glutamate + Diphosphate + 5-Phospho-beta-D-ribosylamine | cytosol | 2.4.2.14 | k141_2007_35 | -
Phosphoribosylglycinamide synthase | ATP + Glycine + 5-Phospho-beta-D-ribosylamine <=> ADP + N1-(5-Phospho-D-ribosyl)glycinamide + H+ + Phosphate | cytosol | 6.3.4.13 | k141_2544_2 or k141_2763_2 | -
Phosphoribosylglycinamide formyltransferase | 10-Formyltetrahydrofolate + N1-(5-Phospho-D-ribosyl)glycinamide <=> N2-Formyl-N1-(5-phospho-D-ribosyl)glycinamide + H+ + 5,6,7,8-Tetrahydrofolate | cytosol | 2.1.2.2 | k141_2007_196 or k141_2428_49 or k141_2763_2 | -
Phosphoribosylformylglycinamidine synthase | ATP + N2-Formyl-N1-(5-phospho-D-ribosyl)glycinamide + L-Glutamine + H2O => ADP + 2-(Formamido)-N1-(5-phospho-D-ribosyl)acetamidine + L-Glutamate + 2 H+ + Phosphate | cytosol | 6.3.5.3 | k141_2009_16 | -
Phosphoribosylaminoimidazole synthase | ATP + 2-(Formamido)-N1-(5-phospho-D-ribosyl)acetamidine => ADP + 5-amino-1-(5-phospho-D-ribosyl)imidazole + H+ + Phosphate | cytosol | 6.3.3.1 | k141_2007_195 or k141_2763_2 | -
Phosphoribosylaminoimidazolecarboxamide formyltransferase | 10-Formyltetrahydrofolate + 5-Amino-1-(5-Phospho-D-ribosyl)imidazole-4-carboxamide <=> 5-Formamido-1-(5-phospho-D-ribosyl)imidazole-4-carboxamide + 5,6,7,8-Tetrahydrofolate | cytosol | 2.1.2.3 | k141_2763_1 or k141_939_5 | -
IMP cyclohydrolase | H2O + IMP <=> 5-Formamido-1-(5-phospho-D-ribosyl)imidazole-4-carboxamide | cytosol | 2.1.2.3, 3.5.4.10 | k141_2763_1 or k141_939_5 | -
GAR transformylase-T | ATP + Formate + N1-(5-Phospho-D-ribosyl)glycinamide => ADP + N2-Formyl-N1-(5-phospho-D-ribosyl)glycinamide + H+ + Phosphate | cytosol | 2.1.2.- | k141_2007_196 or k141_2428_49 | -
Dihydroorotic acid (menaquinone-8) | (S)-Dihydroorotate + Menaquinone 8 => Menaquinol 8 + Orotate | cytosol | - | k141_310_91 or k141_738_2 or (k141_738_2 and k141_973_1) | -
Dihydoorotic acid dehydrogenase  irreversible | (S)-Dihydroorotate + O2 => Hydrogen peroxide + Orotate | cytosol | 1.3.99.11 | k141_310_91 or k141_738_2 or (k141_738_2 and k141_973_1) | -
Orotidine-5'-phosphate decarboxylase | H+ + Orotidine 5'-phosphate => CO2 + UMP | cytosol | 4.1.1.23 | k141_1610_61 or k141_654_46 | -
Phosphoribosylaminoimidazolesuccinocarboxamide synthase | 5-amino-1-(5-phospho-D-ribosyl)imidazole-4-carboxylate + L-Aspartate + ATP => (S)-2-[5-Amino-1-(5-phospho-D-ribosyl)imidazole-4-carboxamido]succinate + ADP + H+ + Phosphate | cytosol | 6.3.2.6 | k141_2007_171 | -
Adenylosuccinate lyase | (S)-2-[5-Amino-1-(5-phospho-D-ribosyl)imidazole-4-carboxamido]succinate <=> 5-Amino-1-(5-Phospho-D-ribosyl)imidazole-4-carboxamide + Fumarate | cytosol | 4.3.2.2 | k141_1257_2 or k141_644_24 | -
Adenylsuccinate lyase | N6-(1,2-Dicarboxyethyl)-AMP <=> AMP + Fumarate | cytosol | 4.3.2.2 | k141_1257_2 or k141_644_24 | -
Fumarate dependent DHORD | (S)-Dihydroorotate + Fumarate => Orotate + Succinate | cytosol | 1.3.98.1 | k141_310_91 or k141_738_2 | -
Pseudouridine kinase | ATP + Pseudouridine => ADP + H+ + Pseudouridine 5 phosphate | cytosol | - | k141_2280_116 | -
YUMP synthetase | Alpha-D-Ribose 5-phosphate + Uracil <=> H2O + Pseudouridine 5 phosphate | cytosol | - | k141_1036_5 or k141_2280_115 or k141_2594_195 or k141_3346_1 or k141_501_80 or (k141_2006_118 and k141_2280_134 and k141_835_2) | -
Adenylosuccinate synthase | L-Aspartate + GTP + IMP => N6-(1,2-Dicarboxyethyl)-AMP + GDP + 2 H+ + Phosphate | cytosol | 6.3.4.4 | k141_1362_41 or k141_2230_2 or k141_357_1 | -
Guanylate kinase  GMPdATP | DATP + GMP <=> DADP + GDP | cytosol | 2.7.4.8 | k141_654_52 | -
GMP reductase | GMP + 2 H+ + Nicotinamide adenine dinucleotide phosphate - reduced => IMP + Nicotinamide adenine dinucleotide phosphate + Ammonium | cytosol | 1.7.1.7 | k141_501_36 | -
IMP dehydrogenase | H2O + IMP + Nicotinamide adenine dinucleotide => H+ + Nicotinamide adenine dinucleotide - reduced + Xanthosine 5'-phosphate | cytosol | 1.1.1.205 | k141_1112_1 or k141_2007_204 | -
GMP synthase | ATP + Ammonium + Xanthosine 5'-phosphate => AMP + GMP + 2 H+ + Diphosphate | cytosol | 6.3.5.2 | k141_2007_203 | -
GMP synthase | ATP + L-Glutamine + H2O + Xanthosine 5'-phosphate => AMP + L-Glutamate + GMP + 2 H+ + Diphosphate | cytosol | 6.3.5.2 | k141_2007_203 | -

Subsystem: Purine and Pyrimidine Biosynthesis